A KEGG organism pathway
Organism: Burkholderia sp. CCGE1003 (Prokaryotes > Bacteria > Betaproteobacteria > Burkholderia)
Projected from a reference pathway through KEGG orthologs, so not all of it need apply to this organism.

[Reaction sequence 1]
Step 1: CO2 + D-Ribulose 1,5-bisphosphate => 3-Phospho-D-glycerate. D-Ribulose 1,5-bisphosphate + CO2 + H2O <=> 2 3-Phospho-D-glycerate (R00024, EC 4.1.1.39). Catalysed by ribulose-bisphosphate carboxylase large chain: BC1003_5439; ribulose-bisphosphate carboxylase small chain: BC1003_5440.
Step 2: 3-Phospho-D-glycerate => 3-Phospho-D-glyceroyl phosphate. ATP + 3-Phospho-D-glycerate <=> ADP + 3-Phospho-D-glyceroyl phosphate (R01512, EC 2.7.2.3). Catalysed by phosphoglycerate kinase: BC1003_2863.
Step 3: 3-Phospho-D-glyceroyl phosphate => D-Glyceraldehyde 3-phosphate. D-Glyceraldehyde 3-phosphate + Orthophosphate + NAD+ <=> 3-Phospho-D-glyceroyl phosphate + NADH + H+ (R01061, EC 1.2.1.12). Catalysed by glyceraldehyde 3-phosphate dehydrogenase (phosphorylating): BC1003_2967.
Step 4: D-Glyceraldehyde 3-phosphate <=> Glycerone phosphate (R01015, EC 5.3.1.1). Catalysed by triosephosphate isomerase (TIM): BC1003_2322.
Step 5: D-Glyceraldehyde 3-phosphate + Glycerone phosphate => D-Fructose 1,6-bisphosphate. D-Fructose 1,6-bisphosphate <=> Glycerone phosphate + D-Glyceraldehyde 3-phosphate (R01068, EC 4.1.2.13). Catalysed by fructose-bisphosphate aldolase, class I: BC1003_3693; fructose-bisphosphate aldolase, class II: BC1003_5445, BC1003_2861.
Step 6: D-Fructose 1,6-bisphosphate => D-Fructose 6-phosphate. D-Fructose 1,6-bisphosphate + H2O <=> D-Fructose 6-phosphate + Orthophosphate (R00762, EC 3.1.3.11). Catalysed by fructose-1,6-bisphosphatase I / sedoheptulose-1,7-bisphosphatase: BC1003_5442; fructose-1,6-bisphosphatase I: BC1003_2666.
Step 7: D-Fructose 6-phosphate + D-Glyceraldehyde 3-phosphate <=> D-Erythrose 4-phosphate + D-Xylulose 5-phosphate (R01067, EC 2.2.1.1). Catalysed by transketolase: BC1003_3395, BC1003_3396, BC1003_5444, BC1003_2968, BC1003_3712, BC1003_4377, BC1003_4378.
Step 8: D-Erythrose 4-phosphate + Glycerone phosphate => Sedoheptulose 1,7-bisphosphate. Sedoheptulose 1,7-bisphosphate <=> Glycerone phosphate + D-Erythrose 4-phosphate (R01829, EC 4.1.2.13). Catalysed by fructose-bisphosphate aldolase, class I: BC1003_3693; fructose-bisphosphate aldolase, class II: BC1003_5445, BC1003_2861.
Step 9: From the product of step 7: D-Erythrose 4-phosphate + D-Fructose 6-phosphate => Sedoheptulose 7-phosphate + D-Glyceraldehyde 3-phosphate. Sedoheptulose 7-phosphate + D-Glyceraldehyde 3-phosphate <=> D-Erythrose 4-phosphate + D-Fructose 6-phosphate (R08575, EC 2.2.1.2). Catalysed by transaldolase: BC1003_1011.
Step 10: From the product of step 8: Sedoheptulose 1,7-bisphosphate => Sedoheptulose 7-phosphate. Sedoheptulose 1,7-bisphosphate + H2O <=> Sedoheptulose 7-phosphate + Orthophosphate (R01845, EC 3.1.3.11, 3.1.3.37). Catalysed by fructose-1,6-bisphosphatase I / sedoheptulose-1,7-bisphosphatase: BC1003_5442.
Step 11: Sedoheptulose 7-phosphate + D-Glyceraldehyde 3-phosphate <=> D-Ribose 5-phosphate + D-Xylulose 5-phosphate (R01641, EC 2.2.1.1). Catalysed by transketolase: BC1003_3395, BC1003_3396, BC1003_5444, BC1003_2968, BC1003_3712, BC1003_4377, BC1003_4378.
Step 12: D-Ribose 5-phosphate <=> D-Ribulose 5-phosphate (R01056, EC 5.3.1.6). Catalysed by ribose 5-phosphate isomerase A: BC1003_1422.
Step 13: From the product of step 11: D-Xylulose 5-phosphate => D-Ribulose 5-phosphate. D-Ribulose 5-phosphate <=> D-Xylulose 5-phosphate (R01529, EC 5.1.3.1). Catalysed by ribulose-phosphate 3-epimerase: BC1003_3080, BC1003_5446.
Step 14: D-Ribulose 5-phosphate => D-Ribulose 1,5-bisphosphate. ATP + D-Ribulose 5-phosphate <=> ADP + D-Ribulose 1,5-bisphosphate (R01523, EC 2.7.1.19). Catalysed by phosphoribulokinase: BC1003_5443.

[Reaction sequence 2]
Step 1: Phosphoenolpyruvate + CO2 => Oxaloacetate. Orthophosphate + Oxaloacetate <=> H2O + Phosphoenolpyruvate + CO2 (R00345, EC 4.1.1.31). Catalysed by phosphoenolpyruvate carboxylase: BC1003_0917.
Step 2: Oxaloacetate => (S)-Malate. (S)-Malate + NAD+ <=> Oxaloacetate + NADH + H+ (R00342, EC 1.1.1.37). Catalysed by malate dehydrogenase: BC1003_4608.

[Further reactions]
  (S)-Malate <=> Pyruvate + CO2. (S)-Malate + NADP+ <=> Pyruvate + CO2 + NADPH + H+ (R00216, EC 1.1.1.40). Catalysed by malate dehydrogenase (oxaloacetate-decarboxylating)(NADP+): BC1003_3271, BC1003_2974.

This pathway is Carbon fixation in photosynthetic organisms - Burkholderia sp. CCGE1003.
KEGG pathway bgf00710
Class: Metabolism > Energy metabolism

[Modules complete in this genome]
  CAM (Crassulacean acid metabolism), dark (M00168)
  Reductive pentose phosphate cycle (Calvin cycle) (M00165)
